# Cardiolipin Biosynthesis CL(18:3(9Z,12Z,15Z)/20:1(11Z)/20:4(5Z,8Z,11Z,14Z)/22:1(13Z)) (SMP0099892, PW100915)

Organism: Drosophila melanogaster
Category: Metabolite Pathway / Metabolic

## Reactions and transport
1. NADH + Dihydroxyacetone phosphate + Hydrogen Ion => NAD + Glycerol 3-phosphate; catalysed by Glycerol-3-phosphate dehydrogenase [NAD(+)], cytoplasmic (Gpdh)
2. alpha-Linolenoyl-CoA + Glycerol 3-phosphate => Coenzyme A + LPA(18:3(9Z,12Z,15Z)/0:0); catalysed by BcDNA.GH07066 (mino)
3. Gondoyl-CoA + LPA(18:3(9Z,12Z,15Z)/0:0) => Coenzyme A + PA(18:3(9Z,12Z,15Z)/20:1(11Z)); catalysed by 1-acyl-sn-glycerol-3-phosphate acyltransferase (Agpat1)
4. Transport: PA(18:3(9Z,12Z,15Z)/20:1(11Z)) [Mitochondrial Outer Membrane] => PA(18:3(9Z,12Z,15Z)/20:1(11Z)) [Mitochondrial Inner Membrane]
5. PA(18:3(9Z,12Z,15Z)/20:1(11Z)) + Cytidine triphosphate => CDP-DG(18:3(9Z,12Z,15Z)/20:1(11Z)) + Pyrophosphate; catalysed by Phosphatidate cytidylyltransferase (CdsA-RA); EC 2.7.7.41
6. CDP-DG(18:3(9Z,12Z,15Z)/20:1(11Z)) + Glycerol 3-phosphate => PGP(18:3(9Z,12Z,15Z)/20:1(11Z)) + Cytidine monophosphate; catalysed by CDP-diacylglycerol--glycerol-3-phosphate 3-phosphatidyltransferase (PL D); EC 2.7.8.5
7. PGP(18:3(9Z,12Z,15Z)/20:1(11Z)) + Water => PG(18:3(9Z,12Z,15Z)/20:1(11Z)) + Phosphate; catalysed by Phosphatidylglycerophosphatase and protein-tyrosine phosphatase 1 (PTPMT1)
8. PG(18:3(9Z,12Z,15Z)/20:1(11Z)) + CDP-DG(20:4(5Z,8Z,11Z,14Z)/22:1(13Z)) => Cytidine monophosphate + CL(18:3(9Z,12Z,15Z)/20:1(11Z)/20:4(5Z,8Z,11Z,14Z)/22:1(13Z)); catalysed by Probable cardiolipin synthase (CMP-forming) (CLS)

## Linked pathways
Glycolysis via Dihydroxyacetone phosphate

## Proteins
Phosphatidate cytidylyltransferase (CdsA-RA, B6IDT4); BcDNA.GH07066 (mino, Q9Y137); 1-acyl-sn-glycerol-3-phosphate acyltransferase (Agpat1, Q9VYJ4); Glycerol-3-phosphate dehydrogenase [NAD(+)], cytoplasmic (Gpdh, Q9VML0); CDP-diacylglycerol--glycerol-3-phosphate 3-phosphatidyltransferase (PL D, Q9VE36); Phosphatidylglycerophosphatase and protein-tyrosine phosphatase 1 (PTPMT1, Q9VCI6); Probable cardiolipin synthase (CMP-forming) (CLS, Q9VBN4)

## Metabolites
CDP-DG(18:3(9Z,12Z,15Z)/20:1(11Z)); CDP-DG(20:4(5Z,8Z,11Z,14Z)/22:1(13Z)); CL(18:3(9Z,12Z,15Z)/20:1(11Z)/20:4(5Z,8Z,11Z,14Z)/22:1(13Z)); Coenzyme A; Cytidine monophosphate; Cytidine triphosphate; Dihydroxyacetone phosphate; Glycerol 3-phosphate; Gondoyl-CoA; Hydrogen Ion; LPA(18:3(9Z,12Z,15Z)/0:0); NAD; NADH; PA(18:3(9Z,12Z,15Z)/20:1(11Z)); PG(18:3(9Z,12Z,15Z)/20:1(11Z)); PGP(18:3(9Z,12Z,15Z)/20:1(11Z)); Phosphate; Pyrophosphate; Water; alpha-Linolenoyl-CoA

## Summary
Cardiolipin (CL) is an important component of the inner mitochondrial membrane where it constitutes about 20% of the total lipid composition. It is essential for the optimal function of numerous enzymes that are involved in mitochondrial energy metabolism (Wikipedia). Cardiolipin biosynthesis occurs mainly in the mitochondria, but there also exists an alternative synthesis route for CDP-diacylglycerol that takes place in the endoplasmic reticulum. This second route may supplement this pathway. All membrane-localized enzymes are coloured dark green in the image. First, dihydroxyacetone phosphate (or glycerone phosphate) from glycolysis is used by the cytosolic enzyme glycerol-3-phosphate dehydrogenase [NAD(+)] to synthesize sn-glycerol 3-phosphate. Second, the mitochondrial outer membrane enzyme glycerol-3-phosphate acyltransferase esterifies an acyl-group to the sn-1 position of sn-glycerol 3-phosphate to form 1-acyl-sn-glycerol 3-phosphate (lysophosphatidic acid or LPA). Third, the enzyme 1-acyl-sn-glycerol-3-phosphate acyltransferase converts LPA into phosphatidic acid (PA or 1,2-diacyl-sn-glycerol 3-phosphate) by esterifying an acyl-group to the sn-2 position of the glycerol backbone. PA is then transferred to the inner mitochondrial membrane to continue cardiolipin synthesis. Fourth, magnesium-dependent phosphatidate cytidylyltransferase catalyzes the conversion of PA into CDP-diacylglycerol. Fifth, CDP-diacylglycerol--glycerol-3-phosphate 3-phosphatidyltransferase synthesizes phosphatidylglycerophosphate (PGP). Sixth, phosphatidylglycerophosphatase and protein-tyrosine phosphatase dephosphorylates PGP to form phosphatidylglycerol (PG). Last, cardiolipin synthase catalyzes the synthesis of cardiolipin by transferring a phosphatidyl group from a second CDP-diacylglycerol to PG. It requires a divalent metal cation cofactor.

## References
PMID 21676256, PMID 22409430, PMID 21985965, PMID 10731132, PMID 12537568, PMID 12537572